Pathway: Purine metabolism - Streptococcus thermophilus LMG 18311
KEGG pathway stl00230
Organism: Streptococcus thermophilus LMG 18311 (Prokaryotes > Bacteria > Bacilli > Streptococcus)
Genes are placed on KEGG's reference pathway by orthology. The organism may not use every step.
Class: Metabolism > Nucleotide metabolism

De novo purine biosynthesis, PRPP + glutamine => IMP (module M00048, complete in this genome)
Step 1: 5-Phospho-alpha-D-ribose 1-diphosphate + L-Glutamine => 5-Phosphoribosylamine. 5-Phosphoribosylamine + Diphosphate + L-Glutamate <=> L-Glutamine + 5-Phospho-alpha-D-ribose 1-diphosphate + H2O (R01072, EC 2.4.2.14). Catalysed by amidophosphoribosyltransferase: purF (stu0032).
Step 2: 5-Phosphoribosylamine => 5'-Phosphoribosylglycinamide. ATP + 5-Phosphoribosylamine + Glycine <=> ADP + Orthophosphate + 5'-Phosphoribosylglycinamide (R04144, EC 6.3.4.13). Catalysed by phosphoribosylamine---glycine ligase: purD (stu0040).
Step 3: 5'-Phosphoribosylglycinamide => 5'-Phosphoribosyl-N-formylglycinamide. 10-Formyltetrahydrofolate + 5'-Phosphoribosylglycinamide <=> Tetrahydrofolate + 5'-Phosphoribosyl-N-formylglycinamide (R04325, EC 2.1.2.2). Catalysed by phosphoribosylglycinamide formyltransferase 1: purN (stu0034).
Step 4: 5'-Phosphoribosyl-N-formylglycinamide => 2-(Formamido)-N1-(5'-phosphoribosyl)acetamidine. ATP + 5'-Phosphoribosyl-N-formylglycinamide + L-Glutamine + H2O <=> ADP + Orthophosphate + 2-(Formamido)-N1-(5'-phosphoribosyl)acetamidine + L-Glutamate (R04463, EC 6.3.5.3). Catalysed by phosphoribosylformylglycinamidine synthase: purL (stu0031).
Step 5: 2-(Formamido)-N1-(5'-phosphoribosyl)acetamidine => Aminoimidazole ribotide. ATP + 2-(Formamido)-N1-(5'-phosphoribosyl)acetamidine <=> ADP + Orthophosphate + Aminoimidazole ribotide (R04208, EC 6.3.3.1). Catalysed by phosphoribosylformylglycinamidine cyclo-ligase: purM (stu0033).
Step 6: Aminoimidazole ribotide => 5-Carboxyamino-1-(5-phospho-D-ribosyl)imidazole. ATP + Aminoimidazole ribotide + HCO3- <=> ADP + Orthophosphate + 5-Carboxyamino-1-(5-phospho-D-ribosyl)imidazole (R07404, EC 6.3.4.18). Catalysed by 5-(carboxyamino)imidazole ribonucleotide synthase: purK (stu0042).
Step 7: 5-Carboxyamino-1-(5-phospho-D-ribosyl)imidazole <=> 1-(5-Phospho-D-ribosyl)-5-amino-4-imidazolecarboxylate (R07405, EC 5.4.99.18). Catalysed by 5-(carboxyamino)imidazole ribonucleotide mutase: purE (stu0041).
Step 8: 1-(5-Phospho-D-ribosyl)-5-amino-4-imidazolecarboxylate <=> 1-(5'-Phosphoribosyl)-5-amino-4-(N-succinocarboxamide)-imidazole. ATP + 1-(5-Phospho-D-ribosyl)-5-amino-4-imidazolecarboxylate + L-Aspartate <=> ADP + Orthophosphate + 1-(5'-Phosphoribosyl)-5-amino-4-(N-succinocarboxamide)-imidazole (R04591, EC 6.3.2.6). Catalysed by phosphoribosylaminoimidazole-succinocarboxamide synthase: purC (stu0030).
Step 9: 1-(5'-Phosphoribosyl)-5-amino-4-(N-succinocarboxamide)-imidazole <=> 1-(5'-Phosphoribosyl)-5-amino-4-imidazolecarboxamide. 1-(5'-Phosphoribosyl)-5-amino-4-(N-succinocarboxamide)-imidazole <=> Fumarate + 1-(5'-Phosphoribosyl)-5-amino-4-imidazolecarboxamide (R04559, EC 4.3.2.2). Catalysed by adenylosuccinate lyase: purB (stu0045).
Step 10: 1-(5'-Phosphoribosyl)-5-amino-4-imidazolecarboxamide => 1-(5'-Phosphoribosyl)-5-formamido-4-imidazolecarboxamide. 10-Formyltetrahydrofolate + 1-(5'-Phosphoribosyl)-5-amino-4-imidazolecarboxamide <=> Tetrahydrofolate + 1-(5'-Phosphoribosyl)-5-formamido-4-imidazolecarboxamide (R04560, EC 2.1.2.3). Catalysed by phosphoribosylaminoimidazolecarboxamide formyltransferase / IMP cyclohydrolase: purH (stu0035).
Step 11: 1-(5'-Phosphoribosyl)-5-formamido-4-imidazolecarboxamide <=> IMP. IMP + H2O <=> 1-(5'-Phosphoribosyl)-5-formamido-4-imidazolecarboxamide (R01127, EC 3.5.4.10). Catalysed by phosphoribosylaminoimidazolecarboxamide formyltransferase / IMP cyclohydrolase: purH.

Guanine ribonucleotide biosynthesis, IMP => GDP,GTP (module M00050, complete in this genome)
Step 1: IMP => Xanthosine 5'-phosphate. IMP + NAD+ + H2O <=> Xanthosine 5'-phosphate + NADH + H+ (R01130, EC 1.1.1.205). Catalysed by IMP dehydrogenase: guaB (stu2016).
Step 2: Xanthosine 5'-phosphate => GMP. ATP + Xanthosine 5'-phosphate + Ammonia <=> AMP + Diphosphate + GMP (R01230, EC 6.3.5.2). Catalysed by GMP synthase (glutamine-hydrolysing): guaA (stu0886). Alternatively: ATP + Xanthosine 5'-phosphate + L-Glutamine + H2O <=> AMP + Diphosphate + GMP + L-Glutamate (R01231, EC 6.3.5.2). Catalysed by GMP synthase (glutamine-hydrolysing): guaA.
Step 3: GMP <=> GDP. ATP + GMP <=> ADP + GDP (R00332, EC 2.7.4.8). Catalysed by guanylate kinase: gmk (stu1431).
Step 4: GDP <=> GTP. ATP + GDP <=> ADP + GTP (R00330, EC 2.7.4.6). Catalysed by nucleoside-diphosphate kinase: ndk (stu0906).

Adenine ribonucleotide biosynthesis, IMP => ADP,ATP (module M00049, complete in this genome)
Step 1: IMP => N6-(1,2-Dicarboxyethyl)-AMP. GTP + IMP + L-Aspartate <=> GDP + Orthophosphate + N6-(1,2-Dicarboxyethyl)-AMP (R01135, EC 6.3.4.4). Catalysed by adenylosuccinate synthase: purA (stu1940).
Step 2: N6-(1,2-Dicarboxyethyl)-AMP => AMP. N6-(1,2-Dicarboxyethyl)-AMP <=> Fumarate + AMP (R01083, EC 4.3.2.2). Catalysed by adenylosuccinate lyase: purB.
Step 3: AMP <=> ADP. ATP + AMP <=> 2 ADP (R00127, EC 2.7.4.3). Catalysed by adenylate kinase: adk (stu1913).
Step 4: ADP <=> ATP. ATP + NDP <=> ADP + Nucleoside triphosphate (R00331, EC 2.7.4.6). Catalysed by nucleoside-diphosphate kinase: ndk.

Deoxyribonucleotide biosynthesis, ADP/GDP/CDP/UDP => dATP/dGTP/dCTP/dUTP (module M00053, complete in this genome)
Step 1: ADP => dADP. dADP + Thioredoxin disulfide + H2O <=> Thioredoxin + ADP (R02017, EC 1.17.4.1). Catalysed by ribonucleoside-diphosphate reductase alpha chain: nrdE (stu1270); ribonucleoside-diphosphate reductase beta chain: nrdF (stu1271).
Step 2: dADP <=> dATP. ATP + dADP <=> ADP + dATP (R01137, EC 2.7.4.6). Catalysed by nucleoside-diphosphate kinase: ndk.
Step 3: New starting compound: GDP => dGDP. dGDP + Thioredoxin disulfide + H2O <=> GDP + Thioredoxin (R02019, EC 1.17.4.1). Catalysed by ribonucleoside-diphosphate reductase alpha chain: nrdE; ribonucleoside-diphosphate reductase beta chain: nrdF.
Step 4: dGDP <=> dGTP. ATP + dGDP <=> ADP + dGTP (R01857, EC 2.7.4.6). Catalysed by nucleoside-diphosphate kinase: ndk.
Step 5: New starting compound: CDP => dCDP. dCDP + Thioredoxin disulfide + H2O <=> Thioredoxin + CDP (R02024, EC 1.17.4.1). Catalysed by ribonucleoside-diphosphate reductase alpha chain: nrdE; ribonucleoside-diphosphate reductase beta chain: nrdF.
Step 6: dCDP => dCTP. ATP + dCDP <=> ADP + dCTP (R02326, EC 2.7.4.6). Catalysed by nucleoside-diphosphate kinase: ndk.
Step 7: New starting compound: UDP => dUDP. dUDP + Thioredoxin disulfide + H2O <=> Thioredoxin + UDP (R02018, EC 1.17.4.1). Catalysed by ribonucleoside-diphosphate reductase alpha chain: nrdE; ribonucleoside-diphosphate reductase beta chain: nrdF.
Step 8: dUDP => dUTP. ATP + dUDP <=> ADP + dUTP (R02331, EC 2.7.4.6). Catalysed by nucleoside-diphosphate kinase: ndk.

Adenine ribonucleotide degradation, AMP => Urate (module M00958, partly present)
Step 1: AMP => IMP. Reaction R00181. No gene is listed for this step.
Step 2: IMP => Inosine. IMP + H2O <=> Inosine + Orthophosphate (R01126, EC 3.1.3.5). Catalysed by 5'-nucleotidase / UDP-sugar diphosphatase: stu0979.
Step 3: From the substrate of step 1: AMP => Adenosine. AMP + H2O <=> Adenosine + Orthophosphate (R00183, EC 3.1.3.5). Catalysed by 5'-nucleotidase / UDP-sugar diphosphatase: stu0979.
Step 4: Adenosine => Inosine. Adenosine + H2O <=> Inosine + Ammonia (R01560, EC 3.5.4.4). Catalysed by adenosine deaminase: add (stu0750).
Step 5: Inosine <=> Hypoxanthine. Inosine + Orthophosphate <=> Hypoxanthine + alpha-D-Ribose 1-phosphate (R01863, EC 2.4.2.1). Catalysed by purine-nucleoside phosphorylase: punA (stu1117); purine-nucleoside phosphorylase: deoD (stu1113).
Step 6: Hypoxanthine => Xanthine. Reaction R01768 or R01769. No gene is listed for this step.
Step 7: Xanthine => Urate. Reaction R02103 or R02107. No gene is listed for this step.

Guanine ribonucleotide degradation, GMP => Urate (module M00959, partly present)
Step 1: GMP => Guanosine. GMP + H2O <=> Guanosine + Orthophosphate (R01227, EC 3.1.3.5). Catalysed by 5'-nucleotidase / UDP-sugar diphosphatase: stu0979.
Step 2: Guanosine <=> Guanine. Guanosine + Orthophosphate <=> Guanine + alpha-D-Ribose 1-phosphate (R02147, EC 2.4.2.1). Catalysed by purine-nucleoside phosphorylase: punA; purine-nucleoside phosphorylase: deoD.
Step 3: Guanine => Xanthine. Reaction R01676. No gene is listed for this step.
Step 4: Xanthine => Urate. Reaction R02103 or R02107. No gene is listed for this step.

Further reactions
  D-Ribose 5-phosphate => 5-Phospho-alpha-D-ribose 1-diphosphate. ATP + D-Ribose 5-phosphate <=> AMP + 5-Phospho-alpha-D-ribose 1-diphosphate (R01049, EC 2.7.6.1). Catalysed by ribose-phosphate pyrophosphokinase: prsA1 (stu0023), prsA2 (stu1460).
  1-(5'-Phosphoribosyl)-5-amino-4-imidazolecarboxamide <=> 5-Amino-4-imidazolecarboxyamide. 1-(5'-Phosphoribosyl)-5-amino-4-imidazolecarboxamide + Diphosphate <=> 5-Amino-4-imidazolecarboxyamide + 5-Phospho-alpha-D-ribose 1-diphosphate (R04378, EC 2.4.2.7). Catalysed by adenine phosphoribosyltransferase: apt (stu1223).
  Hypoxanthine => IMP. IMP + Diphosphate <=> Hypoxanthine + 5-Phospho-alpha-D-ribose 1-diphosphate (R01132, EC 2.4.2.8). Catalysed by hypoxanthine phosphoribosyltransferase: hpt (stu0011).
  Adenine <=> Deoxyadenosine. Deoxyadenosine + Orthophosphate <=> Adenine + 2-Deoxy-D-ribose 1-phosphate (R02557, EC 2.4.2.1). Catalysed by purine-nucleoside phosphorylase: punA; purine-nucleoside phosphorylase: deoD.
  dAMP <=> dADP. ATP + dAMP <=> ADP + dADP (R01547, EC 2.7.4.3). Catalysed by adenylate kinase: adk.
  dAMP <=> Deoxyadenosine. dAMP + H2O <=> Deoxyadenosine + Orthophosphate (R02088, EC 3.1.3.5). Catalysed by 5'-nucleotidase / UDP-sugar diphosphatase: stu0979.
  Deoxyadenosine => Deoxyinosine. Deoxyadenosine + H2O <=> Deoxyinosine + Ammonia (R02556, EC 3.5.4.4). Catalysed by adenosine deaminase: add.
  Deoxyinosine <=> Hypoxanthine. Deoxyinosine + Orthophosphate <=> Hypoxanthine + 2-Deoxy-D-ribose 1-phosphate (R02748, EC 2.4.2.1). Catalysed by purine-nucleoside phosphorylase: punA; purine-nucleoside phosphorylase: deoD.
  AMP <=> Adenine. AMP + Diphosphate <=> Adenine + 5-Phospho-alpha-D-ribose 1-diphosphate (R00190, EC 2.4.2.7). Catalysed by adenine phosphoribosyltransferase: apt.
  Adenosine <=> Adenine. Adenosine + Orthophosphate <=> Adenine + alpha-D-Ribose 1-phosphate (R01561, EC 2.4.2.1). Catalysed by purine-nucleoside phosphorylase: punA; purine-nucleoside phosphorylase: deoD.
  Xanthine => Xanthosine 5'-phosphate. Xanthosine 5'-phosphate + Diphosphate <=> Xanthine + 5-Phospho-alpha-D-ribose 1-diphosphate (R02142, EC 2.4.2.22, 2.4.2.8). Catalysed by hypoxanthine phosphoribosyltransferase: hpt; xanthine phosphoribosyltransferase: stu1338.
  Xanthosine 5'-phosphate => Xanthosine. Xanthosine 5'-phosphate + H2O <=> Xanthosine + Orthophosphate (R02719, EC 3.1.3.5). Catalysed by 5'-nucleotidase / UDP-sugar diphosphatase: stu0979.
  Xanthosine <=> Xanthine. Xanthosine + Orthophosphate <=> Xanthine + alpha-D-Ribose 1-phosphate (R02297, EC 2.4.2.1). Catalysed by purine-nucleoside phosphorylase: punA; purine-nucleoside phosphorylase: deoD.
  Urea => HCO3- + Ammonia. Urea + 2 H2O <=> HCO3- + 2 Ammonia (R13420, EC 3.5.1.5). Catalysed by urease subunit alpha: ureC (stu0283); urease subunit beta: ureB (stu0282); urease subunit gamma: ureA (stu0281).
  ATP => dATP. ATP + Formate <=> dATP + CO2 + H2O (R11634, EC 1.1.98.6). Catalysed by ribonucleoside-triphosphate reductase (formate): nrdD (stu1963).
  Guanine => GMP. GMP + Diphosphate <=> Guanine + 5-Phospho-alpha-D-ribose 1-diphosphate (R01229, EC 2.4.2.22, 2.4.2.8). Catalysed by hypoxanthine phosphoribosyltransferase: hpt; xanthine phosphoribosyltransferase: stu1338.
  dGTP => dGMP. dGTP + H2O <=> dGMP + Diphosphate (R01855, EC 3.6.1.-). Catalysed by XTP/dITP diphosphohydrolase: stu0256.
  dGMP <=> Deoxyguanosine. dGMP + H2O <=> Deoxyguanosine + Orthophosphate (R01968, EC 3.1.3.5). Catalysed by 5'-nucleotidase / UDP-sugar diphosphatase: stu0979.
  dGMP <=> dGDP. ATP + dGMP <=> ADP + dGDP (R02090, EC 2.7.4.8). Catalysed by guanylate kinase: gmk.
  N6-Succino-2-amino-2'-deoxyadenylate => dZMP. N6-Succino-2-amino-2'-deoxyadenylate <=> dZMP + Fumarate (R12851, EC 4.3.2.2). Catalysed by adenylosuccinate lyase: purB.
  dZMP => dZDP. dZMP + ATP <=> dZDP + ADP (R12852, EC 2.7.4.8). Catalysed by guanylate kinase: gmk.
  dZDP => dZTP. dZDP + ATP <=> dZTP + ADP (R12853, EC 2.7.4.6). Catalysed by nucleoside-diphosphate kinase: ndk.
  Deoxyguanosine <=> Guanine. Deoxyguanosine + Orthophosphate <=> Guanine + 2-Deoxy-D-ribose 1-phosphate (R01969, EC 2.4.2.1). Catalysed by purine-nucleoside phosphorylase: punA; purine-nucleoside phosphorylase: deoD.
  GTP => Guanosine 3'-diphosphate 5'-triphosphate. ATP + GTP <=> AMP + Guanosine 3'-diphosphate 5'-triphosphate (R00429, EC 2.7.6.5). Catalysed by GTP diphosphokinase / guanosine-3',5'-bis(diphosphate) 3'-diphosphatase: relA (stu0145); GTP pyrophosphokinase: stu1459.
  Guanosine 3',5'-bis(diphosphate) <=> GDP. Guanosine 3',5'-bis(diphosphate) + H2O <=> GDP + Diphosphate (R00336, EC 3.1.7.2). Catalysed by GTP diphosphokinase / guanosine-3',5'-bis(diphosphate) 3'-diphosphatase: relA.
  GTP => dGTP. GTP + Formate <=> dGTP + CO2 + H2O (R11633, EC 1.1.98.6). Catalysed by ribonucleoside-triphosphate reductase (formate): nrdD.
  IDP <=> ITP. ATP + IDP <=> ADP + ITP (R00722, EC 2.7.4.6). Catalysed by nucleoside-diphosphate kinase: ndk.
  ITP => IMP. ITP + H2O <=> IMP + Diphosphate (R00720, EC 3.6.1.66). Catalysed by XTP/dITP diphosphohydrolase: stu0256.
  ADP-ribose => D-Ribose 5-phosphate. ADP-ribose + H2O <=> AMP + D-Ribose 5-phosphate (R01054, EC 3.6.1.13, 3.6.1.-). Catalysed by ADP-ribose diphosphatase: stu0564.
  alpha-D-Ribose 1-phosphate <=> D-Ribose 5-phosphate (R01057, EC 5.4.2.2, 5.4.2.7). Catalysed by phosphoglucomutase: pgmA (stu0787); phosphopentomutase: deoB (stu1120).
  XTP => Xanthosine 5'-phosphate. XTP + H2O <=> Xanthosine 5'-phosphate + Diphosphate (R02720, EC 3.6.1.66). Catalysed by XTP/dITP diphosphohydrolase: stu0256.
  dIDP <=> dITP. ATP + dIDP <=> ADP + dITP (R03530, EC 2.7.4.6). Catalysed by nucleoside-diphosphate kinase: ndk.
  dITP => 2'-Deoxyinosine 5'-phosphate. dITP + H2O <=> 2'-Deoxyinosine 5'-phosphate + Diphosphate (R03531, EC 3.6.1.66). Catalysed by XTP/dITP diphosphohydrolase: stu0256.
  2',3'-Cyclic AMP => 3'-AMP. 2',3'-Cyclic AMP + H2O <=> 3'-AMP (R03537, EC 3.1.4.16). Catalysed by 2',3'-cyclic-nucleotide 2'-phosphodiesterase / 3'-nucleotidase: stu0139, stu0140, stu0141, stu0142.
  3'-AMP => Adenosine. 3'-AMP + H2O <=> Adenosine + Orthophosphate (R01562, EC 3.1.3.6). Catalysed by 2',3'-cyclic-nucleotide 2'-phosphodiesterase / 3'-nucleotidase: stu0139, stu0140, stu0141, stu0142.
  2',3'-Cyclic GMP => Guanosine 3'-phosphate. 2',3'-Cyclic GMP + H2O <=> Guanosine 3'-phosphate (R05135, EC 3.1.4.16). Catalysed by 2',3'-cyclic-nucleotide 2'-phosphodiesterase / 3'-nucleotidase: stu0139, stu0140, stu0141, stu0142.
  Guanosine 3'-phosphate => Guanosine. Guanosine 3'-phosphate + H2O <=> Guanosine + Orthophosphate (R02148, EC 3.1.3.6). Catalysed by 2',3'-cyclic-nucleotide 2'-phosphodiesterase / 3'-nucleotidase: stu0139, stu0140, stu0141, stu0142.

Modules complete in this genome
  De novo purine biosynthesis, PRPP + glutamine => IMP (M00048)
  Adenine ribonucleotide biosynthesis, IMP => ADP,ATP (M00049)
  Guanine ribonucleotide biosynthesis, IMP => GDP,GTP (M00050)
  Deoxyribonucleotide biosynthesis, ADP/GDP/CDP/UDP => dATP/dGTP/dCTP/dUTP (M00053)
  PRPP biosynthesis, ribose-5P => PRPP (M00005)
